Pathway: Metabolic pathways - Mycoplasmopsis bovis CQ-W70
KEGG pathway mbq01100
Organism: Mycoplasmopsis bovis CQ-W70 (Prokaryotes > Bacteria > Mycoplasmatota > Mycoplasmopsis)
Derived from the reference map by orthology, which does not show that the pathway is active here.
Only part of this genome's gene assignments is listed here.
Class: Pathway map

## Pyrimidine ribonucleotide biosynthesis, UMP => UDP/UTP,CDP/CTP (module M00052, partly present)
Step 1: UMP <=> UDP. ATP + UMP <=> ADP + UDP (R00158, EC 2.7.4.22). Catalysed by uridylate kinase: pyrH (K668_00240).
Step 2: UDP <=> UTP. Reaction R00156.
Step 3: UTP <=> CTP. ATP + UTP + Ammonia <=> ADP + Orthophosphate + CTP (R00571, EC 6.3.4.2). Catalysed by CTP synthase: pyrG (K668_01190). Alternatively: ATP + UTP + L-Glutamine + H2O <=> ADP + Orthophosphate + CTP + L-Glutamate (R00573, EC 6.3.4.2). Catalysed by CTP synthase: pyrG.
Step 4: CTP <=> CDP. Reaction R00570.

## Pentose phosphate pathway, non-oxidative phase, fructose-6P => ribose-5P (module M00007, partly present)
Step 1: D-Fructose 6-phosphate + D-Glyceraldehyde 3-phosphate <=> D-Erythrose 4-phosphate + D-Xylulose 5-phosphate (R01067, EC 2.2.1.1). Catalysed by transketolase: K668_01000.
Step 2: D-Erythrose 4-phosphate + D-Fructose 6-phosphate <=> Sedoheptulose 7-phosphate + D-Glyceraldehyde 3-phosphate. Reaction R08575.
Step 3: Sedoheptulose 7-phosphate + D-Glyceraldehyde 3-phosphate <=> D-Ribose 5-phosphate + D-Xylulose 5-phosphate (R01641, EC 2.2.1.1). Catalysed by transketolase: K668_01000.
Step 4: D-Xylulose 5-phosphate <=> D-Ribulose 5-phosphate. D-Ribulose 5-phosphate <=> D-Xylulose 5-phosphate (R01529, EC 5.1.3.1). Catalysed by ribulose-phosphate 3-epimerase: K668_01110.
Step 5: D-Ribulose 5-phosphate <=> D-Ribose 5-phosphate. Reaction R01056.

## Further reactions
- 3-Phospho-D-glycerate <=> 3-Phospho-D-glyceroyl phosphate. ATP + 3-Phospho-D-glycerate <=> ADP + 3-Phospho-D-glyceroyl phosphate (R01512, EC 2.7.2.3). Catalysed by phosphoglycerate kinase: pgk (K668_03145).
- GTP <=> Formamidopyrimidine nucleoside triphosphate. GTP + H2O <=> Formamidopyrimidine nucleoside triphosphate (R00428, EC 3.5.4.16). Catalysed by GTP cyclohydrolase I: K668_01410.
- Formamidopyrimidine nucleoside triphosphate <=> 2,5-Diaminopyrimidine nucleoside triphosphate. Formamidopyrimidine nucleoside triphosphate + H2O <=> 2,5-Diaminopyrimidine nucleoside triphosphate + Formate (R05046, EC 3.5.4.16). Catalysed by GTP cyclohydrolase I: K668_01410.
- 2,5-Diaminopyrimidine nucleoside triphosphate <=> 2,5-Diamino-6-(5'-triphosphoryl-3',4'-trihydroxy-2'-oxopentyl)-amino-4-oxopyrimidine (R05048, EC 3.5.4.16). Catalysed by GTP cyclohydrolase I: K668_01410.
- 2,5-Diamino-6-(5'-triphosphoryl-3',4'-trihydroxy-2'-oxopentyl)-amino-4-oxopyrimidine <=> 7,8-Dihydroneopterin 3'-triphosphate. 7,8-Dihydroneopterin 3'-triphosphate + H2O <=> 2,5-Diamino-6-(5'-triphosphoryl-3',4'-trihydroxy-2'-oxopentyl)-amino-4-oxopyrimidine (R04639, EC 3.5.4.16). Catalysed by GTP cyclohydrolase I: K668_01410.
- alpha-D-Glucose 6-phosphate <=> D-Fructose 6-phosphate (R13199, EC 5.3.1.9). Catalysed by glucose-6-phosphate isomerase: K668_02230, pgi (K668_02235).
- 2-Phospho-D-glycerate <=> Phosphoenolpyruvate. 2-Phospho-D-glycerate <=> Phosphoenolpyruvate + H2O (R00658, EC 4.2.1.11). Catalysed by enolase 1/2/3: eno (K668_02220).
- Phosphoenolpyruvate <=> Pyruvate. ATP + Pyruvate <=> ADP + Phosphoenolpyruvate (R00200, EC 2.7.1.40). Catalysed by pyruvate kinase: K668_00745.
- Glycine <=> L-Serine. 5,10-Methylenetetrahydrofolate + Glycine + H2O <=> Tetrahydrofolate + L-Serine (R00945, EC 2.1.2.1). Catalysed by glycine hydroxymethyltransferase: glyA (K668_00360).
- alpha-D-Glucose 6-phosphate <=> beta-D-Glucose 6-phosphate (R02739, EC 5.3.1.9). Catalysed by glucose-6-phosphate isomerase: K668_02230, pgi.
- L-Glutamate <=> L-Glutamyl-tRNA(Glu). tRNA(Glu) + L-Glutamate + ATP <=> L-Glutamyl-tRNA(Glu) + Diphosphate + AMP (R05578, EC 6.1.1.24). Catalysed by nondiscriminating glutamyl-tRNA synthetase: gltX (K668_03100).
- Glycine <=> Ammonia. Glycine + Tetrahydrofolate + NAD+ <=> 5,10-Methylenetetrahydrofolate + Ammonia + CO2 + NADH + H+ (R01221, EC 1.4.1.27). Catalysed by dihydrolipoyl dehydrogenase: K668_00505.
- Riboflavin <=> FMN. ATP + Riboflavin <=> ADP + FMN (R00549, EC 2.7.1.26). Catalysed by riboflavin kinase / FMN adenylyltransferase: K668_01245.
- FMN <=> FAD. ATP + FMN <=> Diphosphate + FAD (R00161, EC 2.7.7.2). Catalysed by riboflavin kinase / FMN adenylyltransferase: K668_01245.
- Adenylyl-[sulfur-carrier protein] <=> Thiocarboxy-[sulfur-carrier protein]. [Enzyme]-S-sulfanylcysteine + Adenylyl-[sulfur-carrier protein] + Reduced acceptor <=> AMP + Thiocarboxy-[sulfur-carrier protein] + [Enzyme]-cysteine + Acceptor (R07461, EC 2.8.1.4). Catalysed by tRNA uracil 4-sulfurtransferase: K668_00680.
- Nicotinate D-ribonucleotide <=> Deamino-NAD+. ATP + Nicotinate D-ribonucleotide <=> Diphosphate + Deamino-NAD+ (R03005, EC 2.7.7.18). Catalysed by nicotinate-nucleotide adenylyltransferase: nadD (K668_00385).
- Deamino-NAD+ <=> NAD+. ATP + Deamino-NAD+ + Ammonia <=> AMP + Diphosphate + NAD+ (R00189, EC 6.3.1.5). Catalysed by NAD+ synthase: K668_03545.
- Enzyme N6-(dihydrolipoyl)lysine <=> Enzyme N6-(lipoyl)lysine. Enzyme N6-(dihydrolipoyl)lysine + NAD+ <=> Enzyme N6-(lipoyl)lysine + NADH + H+ (R07618, EC 1.8.1.4). Catalysed by dihydrolipoyl dehydrogenase: K668_00505.
- Pantetheine 4'-phosphate <=> Dephospho-CoA. ATP + Pantetheine 4'-phosphate <=> Diphosphate + Dephospho-CoA (R03035, EC 2.7.7.3). Catalysed by pantetheine-phosphate adenylyltransferase: coaD (K668_00730).
- dTMP <=> dTDP. ATP + dTMP <=> ADP + dTDP (R02094, EC 2.7.4.9). Catalysed by dTMP kinase: tmk (K668_03675).
- Ascorbate <=> L-Ascorbate 6-phosphate. Protein N(pi)-phospho-L-histidine + Ascorbate <=> Protein histidine + L-Ascorbate 6-phosphate (R07671, EC 2.7.1.194). Catalysed by ascorbate PTS system EIIC component: ulaA (K668_03415).
- 3-Dehydro-L-gulonate 6-phosphate <=> L-Xylulose 5-phosphate. 3-Dehydro-L-gulonate 6-phosphate + H+ <=> L-Xylulose 5-phosphate + CO2 (R07125, EC 4.1.1.85). Catalysed by 3-dehydro-L-gulonate-6-phosphate decarboxylase: ulaD (K668_03400).
- L-Ribulose 5-phosphate <=> D-Xylulose 5-phosphate (R05850, EC 5.1.3.4). Catalysed by L-ribulose-5-phosphate 4-epimerase: araD (K668_03390).
- S-Adenosyl-L-methionine <=> S-Adenosyl-L-homocysteine. S-Adenosyl-L-methionine + DNA cytosine <=> S-Adenosyl-L-homocysteine + 5-Methylcytosine in DNA (R04858, EC 2.1.1.37). Catalysed by DNA (cytosine-5)-methyltransferase 1: K668_02440.
- Dihydrolipoylprotein <=> Lipoylprotein. Dihydrolipoylprotein + NAD+ <=> Lipoylprotein + NADH + H+ (R03815, EC 1.8.1.4). Catalysed by dihydrolipoyl dehydrogenase: K668_00505.
- 2-Oxoadipate <=> Glutaryl-CoA. 2-Oxoadipate + CoA + NAD+ <=> Glutaryl-CoA + CO2 + NADH + H+ (R01933, EC 1.2.1.-). Catalysed by dihydrolipoyl dehydrogenase: K668_00505.
- Octanoic acid <=> [Lipoyl-carrier protein E2]-N6-octanoyl-L-lysine. ATP + Octanoic acid + Lipoyl-carrier protein E2 <=> [Lipoyl-carrier protein E2]-N6-octanoyl-L-lysine + AMP + Diphosphate (R12429, EC 6.3.1.20). Catalysed by lipoate---protein ligase: K668_00050, K668_00055, K668_00315.
- Retinol <=> Retinal. Retinol + NAD+ <=> Retinal + NADH + H+ (R02124, EC 1.1.1.1). Catalysed by alcohol dehydrogenase, propanol-preferring: K668_01660.
- Pyruvate <=> Acetyl-CoA. Pyruvate + CoA + NAD+ <=> Acetyl-CoA + CO2 + NADH + H+ (R00209, EC 1.2.1.104). Catalysed by pyruvate dehydrogenase E1 component subunit alpha: K668_00485; pyruvate dehydrogenase E1 component subunit beta: K668_00490; dihydrolipoyl dehydrogenase: K668_00505.
- Phosphoenolpyruvate <=> Pyruvate. Nucleoside triphosphate + Pyruvate <=> NDP + Phosphoenolpyruvate (R02320, EC 2.7.1.40). Catalysed by pyruvate kinase: K668_00745.
- 2-Oxoglutarate <=> Succinyl-CoA. 2-Oxoglutarate + CoA + NAD+ <=> Succinyl-CoA + CO2 + NADH + H+ (R08549, EC 1.2.1.105). Catalysed by dihydrolipoyl dehydrogenase: K668_00505.
- GDP <=> GTP. GTP + Pyruvate <=> GDP + Phosphoenolpyruvate (R00430, EC 2.7.1.40). Catalysed by pyruvate kinase: K668_00745.
- dATP <=> dADP. dATP + Pyruvate <=> dADP + Phosphoenolpyruvate (R01138, EC 2.7.1.40). Catalysed by pyruvate kinase: K668_00745.
- dUDP <=> dUMP. ATP + dUMP <=> ADP + dUDP (R02098, EC 2.7.4.9). Catalysed by dTMP kinase: tmk.
- L-Serine <=> 5,10-Methylenetetrahydromethanopterin. L-Serine + 5,6,7,8-Tetrahydromethanopterin <=> 5,10-Methylenetetrahydromethanopterin + Glycine + H2O (R09099, EC 2.1.2.1). Catalysed by glycine hydroxymethyltransferase: glyA.
- UMP <=> Uracil. UMP + Diphosphate <=> Uracil + 5-Phospho-alpha-D-ribose 1-diphosphate (R00966, EC 2.4.2.9). Catalysed by uracil phosphoribosyltransferase: upp (K668_02005).
- dGDP <=> dGTP. dGTP + Pyruvate <=> dGDP + Phosphoenolpyruvate (R01858, EC 2.7.1.40). Catalysed by pyruvate kinase: K668_00745.
- Thymidine <=> dTMP. ATP + Thymidine <=> ADP + dTMP (R01567, EC 2.7.1.21). Catalysed by thymidine kinase: K668_03760.
- 3,4-Dihydroxymandelaldehyde <=> 3,4-Dihydroxyphenylethyleneglycol. 3,4-Dihydroxyphenylethyleneglycol + NAD+ <=> 3,4-Dihydroxymandelaldehyde + NADH + H+ (R04880, EC 1.1.1.1). Catalysed by alcohol dehydrogenase, propanol-preferring: K668_01660.
- sn-Glycerol 3-phosphate <=> Glycerone phosphate. sn-Glycerol 3-phosphate + NAD+ <=> Glycerone phosphate + NADH + H+ (R00842, EC 1.1.1.94). Catalysed by glycerol-3-phosphate dehydrogenase (NAD(P)+): K668_00260.
- sn-Glycerol 3-phosphate <=> Glycerone phosphate. sn-Glycerol 3-phosphate + NADP+ <=> Glycerone phosphate + NADPH + H+ (R00844, EC 1.1.1.94). Catalysed by glycerol-3-phosphate dehydrogenase (NAD(P)+): K668_00260.
- sn-Glycerol 3-phosphate <=> Glycerol. ATP + Glycerol <=> ADP + sn-Glycerol 3-phosphate (R00847, EC 2.7.1.30). Catalysed by glycerol kinase: glpK (K668_01530).
- D-Glucose 6-phosphate <=> D-Fructose 6-phosphate (R00771, EC 5.3.1.9). Catalysed by glucose-6-phosphate isomerase: K668_02230, pgi.
- L-Asparagine <=> L-Aspartate. ATP + L-Aspartate + Ammonia <=> AMP + Diphosphate + L-Asparagine (R00483, EC 6.3.1.1). Catalysed by aspartate--ammonia ligase: K668_00330.
- Ethanol <=> Acetaldehyde. Ethanol + NAD+ <=> Acetaldehyde + NADH + H+ (R00754, EC 1.1.1.1). Catalysed by alcohol dehydrogenase, propanol-preferring: K668_01660.
- Nicotinamide D-ribonucleotide <=> NAD+. ATP + Nicotinamide D-ribonucleotide <=> Diphosphate + NAD+ (R00137, EC 2.7.7.18). Catalysed by nicotinate-nucleotide adenylyltransferase: nadD.
- Deoxyuridine <=> dUMP. ATP + Deoxyuridine <=> ADP + dUMP (R02099, EC 2.7.1.21). Catalysed by thymidine kinase: K668_03760.
- beta-D-Fructose 6-phosphate <=> alpha-D-Glucose 6-phosphate. alpha-D-Glucose 6-phosphate <=> beta-D-Fructose 6-phosphate (R02740, EC 5.3.1.9). Catalysed by glucose-6-phosphate isomerase: K668_02230, pgi.
- 2-Deoxy-D-ribose 5-phosphate <=> D-Glyceraldehyde 3-phosphate. 2-Deoxy-D-ribose 5-phosphate <=> D-Glyceraldehyde 3-phosphate + Acetaldehyde (R01066, EC 4.1.2.4). Catalysed by deoxyribose-phosphate aldolase: K668_02765.
- Glutaminyl-tRNA <=> L-Glutamyl-tRNA(Gln). Glutaminyl-tRNA + L-Glutamate + Orthophosphate + ADP <=> L-Glutamyl-tRNA(Gln) + L-Glutamine + ATP + H2O (R03905, EC 6.3.5.7). Catalysed by aspartyl-tRNA(Asn)/glutamyl-tRNA(Gln) amidotransferase subunit B: gatB (K668_03805).
- L-Glutamyl-tRNA(Gln) <=> L-Glutamate. ATP + L-Glutamate + tRNA(Gln) <=> AMP + Diphosphate + L-Glutamyl-tRNA(Gln) (R03651, EC 6.1.1.24). Catalysed by nondiscriminating glutamyl-tRNA synthetase: gltX.
- trans-3-Chloroallyl aldehyde <=> trans-3-Chloro-2-propene-1-ol. trans-3-Chloro-2-propene-1-ol + NAD+ <=> trans-3-Chloroallyl aldehyde + NADH + H+ (R05233, EC 1.1.1.1). Catalysed by alcohol dehydrogenase, propanol-preferring: K668_01660.
- cis-3-Chloroallyl aldehyde <=> cis-3-Chloro-2-propene-1-ol. cis-3-Chloro-2-propene-1-ol + NAD+ <=> cis-3-Chloroallyl aldehyde + NADH + H+ (R05234, EC 1.1.1.1). Catalysed by alcohol dehydrogenase, propanol-preferring: K668_01660.
- (R)-Lipoate <=> Lipoyl-AMP. ATP + (R)-Lipoate <=> Diphosphate + Lipoyl-AMP (R07770, EC 6.3.1.20). Catalysed by lipoate---protein ligase: K668_00050, K668_00055, K668_00315.
- (R)-Lipoate <=> Enzyme N6-(lipoyl)lysine. ATP + (R)-Lipoate + [Lipoyl-carrier protein]-L-lysine <=> Protein N6-(lipoyl)lysine + AMP + Diphosphate (R11143, EC 6.3.1.20). Catalysed by lipoate---protein ligase: K668_00050, K668_00055, K668_00315.
- Acyl-[acyl-carrier protein] <=> Acyl phosphate. Acyl-[acyl-carrier protein] + Orthophosphate <=> Acyl phosphate + Acyl-carrier protein (R12240, EC 2.3.1.274). Catalysed by phosphate acyltransferase: K668_01565.
- (R)-Lipoate <=> Lipoylprotein. ATP + (R)-Lipoate + Glycine cleavage system H <=> Lipoylprotein + AMP + Diphosphate (R12433, EC 6.3.1.20). Catalysed by lipoate---protein ligase: K668_00050, K668_00055, K668_00315.
- Dihydrolipoate <=> Dihydrolipoyl-AMP. ATP + Dihydrolipoate <=> Dihydrolipoyl-AMP + Diphosphate (R12434). Catalysed by lipoate---protein ligase: K668_00050, K668_00055, K668_00315.

## Modules complete in this genome
- Glycolysis, core module involving three-carbon compounds (M00002)
